One subsystem of Path2Models BMID000000141805, a genome-scale metabolic model of Streptococcus agalactiae serotype V (strain ATCC BAA-611 / 2603 V/R): 13 reactions and 22 genes.
The model assigns no subsystems; reactions are grouped by the KEGG pathway of their KEGG reaction, so a group may be only a fragment of its pathway. Arrows are two-way because the pipeline did not curate directions.

reaction | equation | compartment | EC | gene rule | PMID
ATP:(R)-glycerate 3-phosphotransferase | H(+) + 3-phospho-D-glycerate + ADP ⇌ D-glycerate + ATP | intracellular | 2.7.1.31 | SAG0793 or MetaCyc_GHVY_884_MONOMER | -
UDPglucose:1,2-diacylglycerol 3-D-glucosyltransferase | H(+) + UDP + 3-D-Glucosyl-1,2-diacylglycerol ⇌ UDP-D-glucose(2-) + 1,2-diacyl-sn-glycerol | intracellular | 2.4.1.157 | SAG0710 | -
ATP:1,2-diacylglycerol 3-phosphotransferase | H(+) + a 1,2-diacylglycerol-3-phosphate + ADP ⇌ ATP + 1,2-diacyl-sn-glycerol | intracellular | 2.7.1.107 | SAG1500 or MetaCyc_GHVY_3_MONOMER or MetaCyc_GHVY_1596_MONOMER | -
1,2-diacyl-sn-glycerol 3-phosphate phosphohydrolase | 1,2-diacyl-sn-glycerol + phosphate ⇌ a 1,2-diacylglycerol-3-phosphate + H2O | intracellular | 3.1.3.4, 3.1.3.81 | SAG1500 | -
acyl-CoA:1-acyl-sn-glycerol-3-phosphate 2-O-acyltransferase | a 1,2-diacylglycerol-3-phosphate + CoA ⇌ 1-acyl-sn-glycerol 3-phosphate + acyl-CoA | intracellular | 2.3.1.51 | SAG0780 | -
acyl-CoA:sn-glycerol-3-phosphate 1-O-acyltransferase | CoA + 1-acyl-sn-glycerol 3-phosphate ⇌ acyl-CoA + sn-glycerol 3-phosphate(2-) | intracellular | 2.3.1.15 | SAG0022 or SAG1155 or MetaCyc_GHVY_56_MONOMER or MetaCyc_GHVY_1249_MONOMER | -
ATP:glycerol 3-phosphotransferase | H(+) + sn-glycerol 3-phosphate(2-) + ADP ⇌ ATP + alditol | intracellular | 2.7.1.30 | SAG0273 or MetaCyc_GHVY_348_MONOMER | -
glycerol:NAD+ 2-oxidoreductase | H(+) + NADH(2-) + glycerone ⇌ NAD(+) + alditol | intracellular | 1.1.1.1, 1.1.1.14, 1.1.1.287, 1.1.1.6, 1.1.99.22 | SAG0333 or SAG2046 or MetaCyc_GHVY_2144_MONOMER or MetaCyc_GHVY_408_MONOMER | -
glycerol:NADP+ 2-oxidoreductase (glycerone-forming) | H(+) + glycerone + NADPH ⇌ NADP(+) + alditol | intracellular | 1.1.1.-, 1.1.1.156 | SAG0333 or SAG2046 | -
sn-glycerol-3-phosphate phosphohydrolase | H2O + sn-glycerol 3-phosphate(2-) ⇌ alditol + phosphate | intracellular | 3.1.3.21 | SAG0273 | -
1-acylglycerol acylhydrolase | H2O + a monoacylglycerol ⇌ H(+) + fatty acid anion + alditol | intracellular | 3.1.1.23, 3.1.1.79 | - | -
triacylglycerol acylhydrolase | H2O + a triacylglycerol ⇌ H(+) + 1,2-diacyl-sn-glycerol + fatty acid anion | intracellular | 3.1.1.3, 3.1.1.34, 3.1.1.79 | MetaCyc_GHVY_1279_MONOMER | -
ATP:glycerone phosphotransferase | H(+) + ADP + glycerone phosphate ⇌ ATP + glycerone | intracellular | 2.7.1.29 | SAG1650 or SAG1651 or MetaCyc_GHVY_1746_MONOMER or MetaCyc_GHVY_1747_MONOMER | -

Subsystem: Glycerolipid metabolism